Pathway: Microbial metabolism in diverse environments - Candidatus Woesebacteria bacterium GW2011_GWF1_31_35
KEGG pathway wba01120
Organism: Candidatus Woesebacteria bacterium GW2011_GWF1_31_35 (Prokaryotes > Bacteria > Bacteria incertae sedis > Bacteria candidate phyla)
Projected from a reference pathway through KEGG orthologs, so not all of it need apply to this organism.
Only part of this genome's gene assignments is listed here.
Class: Pathway map

Reactions
* Pyruvate <=> Phosphoenolpyruvate. ATP + Pyruvate + H2O <=> AMP + Phosphoenolpyruvate + Orthophosphate (R00199, EC 2.7.9.2). Catalysed by pyruvate, water dikinase: ppsA (UR17_C0001G0800).
* D-Glyceraldehyde 3-phosphate <=> Glycerone phosphate (R01015, EC 5.3.1.1). Catalysed by triosephosphate isomerase (TIM): UR17_C0001G0349.
* D-Fructose 1,6-bisphosphate <=> D-Fructose 6-phosphate. D-Fructose 1,6-bisphosphate + H2O <=> D-Fructose 6-phosphate + Orthophosphate (R00762, EC 3.1.3.11). Catalysed by fructose-1,6-bisphosphatase II: glpX (UR17_C0001G0855).
* Glycine <=> L-Serine. 5,10-Methylenetetrahydrofolate + Glycine + H2O <=> Tetrahydrofolate + L-Serine (R00945, EC 2.1.2.1). Catalysed by glycine hydroxymethyltransferase: UR17_C0001G0580.
* D-Fructose 6-phosphate <=> alpha-D-Glucose 6-phosphate. alpha-D-Glucose 6-phosphate <=> D-Fructose 6-phosphate (R13199, EC 5.3.1.9). Catalysed by glucose/mannose-6-phosphate isomerase: UR17_C0001G0801.
* alpha-D-Glucose 6-phosphate <=> beta-D-Glucose 6-phosphate (R02739, EC 5.3.1.9). Catalysed by glucose/mannose-6-phosphate isomerase: UR17_C0001G0801.
* L-Glutamate <=> 2-Oxoglutarate. L-Glutamate + NAD+ + H2O <=> 2-Oxoglutarate + Ammonia + NADH + H+ (R00243, EC 1.4.1.2). Catalysed by glutamate dehydrogenase: gudB (UR17_C0001G0402).
* L-Glutamate <=> L-Glutamyl-tRNA(Glu). tRNA(Glu) + L-Glutamate + ATP <=> L-Glutamyl-tRNA(Glu) + Diphosphate + AMP (R05578, EC 6.1.1.17). Catalysed by glutamyl-tRNA synthetase: gltX (UR17_C0001G0130).
* L-Serine <=> 5,10-Methylenetetrahydromethanopterin. L-Serine + 5,6,7,8-Tetrahydromethanopterin <=> 5,10-Methylenetetrahydromethanopterin + Glycine + H2O (R09099, EC 2.1.2.1). Catalysed by glycine hydroxymethyltransferase: UR17_C0001G0580.
* 2-Phospho-D-glycerate <=> 3-Phospho-D-glycerate (R01518, EC 5.4.2.12). Catalysed by 2,3-bisphosphoglycerate-independent phosphoglycerate mutase: UR17_C0001G0798.
* alpha-D-Glucose 6-phosphate <=> beta-D-Fructose 6-phosphate (R02740, EC 5.3.1.9). Catalysed by glucose/mannose-6-phosphate isomerase: UR17_C0001G0801.
* O-Phospho-L-serine <=> L-Serine. O-Phospho-L-serine + H2O <=> L-Serine + Orthophosphate (R00582, EC 3.1.3.3). Catalysed by phosphoserine phosphatase: UR17_C0001G0122.
